akk_GCF_026072915.1 (Zhangjyfree/fast-mic-manuscript): NAD de novo biosynthesis I (from aspartate)
Organism: an organism or community that the file does not name
9 reactions and 4 genes.

1. ATP:nicotinamide-nucleotide adenylyltransferase, EC 2.7.7.18
   ATP + Nicotinamide ribonucleotide <-> PPi + NAD  (cytosol)

2. L-Aspartic acid:oxygen oxidoreductase (deaminating), EC 1.4.3.16
   H2O + O2 + L-Aspartate -> H2O2 + NH3 + Oxaloacetate  (cytosol)
   Genes: NZ_AP025943_1_1254

3. L-aspartate:oxygen oxidoreductase, EC 1.4.3.16
   O2 + L-Aspartate -> H+ + H2O2 + Iminoaspartate  (cytosol)
   Genes: NZ_AP025943_1_1254

4. glycerone phosphate:iminosuccinate alkyltransferase (cyclizing), EC 2.5.1.72
   Iminoaspartate + Glycerone-phosphate -> 2 H2O + Phosphate + Quinolinate  (cytosol)
   Genes: NZ_AP025943_1_2542

5. Nicotinate-nucleotide:pyrophosphate phosphoribosyltransferase (carboxylating), EC 2.4.2.19
   H+ + PRPP + Quinolinate -> PPi + CO2 + Nicotinate ribonucleotide  (cytosol)
   Genes: NZ_AP025943_1_487

6. ATP:nicotinamide-nucleotide adenylyltransferase, EC 2.7.7.18
   ATP + Nicotinate ribonucleotide <-> PPi + Deamido-NAD  (cytosol)

7. deamido-NAD+:ammonia ligase (AMP-forming), EC 6.3.5.1
   NH3 + ATP + Deamido-NAD -> PPi + 2 H+ + NAD + AMP  (cytosol)
   Genes: NZ_AP025943_1_707

8. Deamido-NAD+:L-glutamine amido-ligase (AMP-forming), EC 6.3.5.1
   H2O + ATP + Deamido-NAD + L-Glutamine -> PPi + 2 H+ + NAD + AMP + L-Glutamate  (cytosol)
   Genes: NZ_AP025943_1_707

9. L-aspartate : fumarate oxidoreductase (deaminating), EC 1.4.3.16
   L-Aspartate + Fumarate -> H+ + Succinate + Iminoaspartate  (cytosol)
   Genes: NZ_AP025943_1_1254